Pathway: Metabolic pathways - Actomonas lomoniglobus (part 2 of 6)
KEGG pathway slom01100
Organism: Actomonas lomoniglobus (Prokaryotes > Bacteria > Verrucomicrobiota > Actomonas)
Derived from the reference map by orthology, which does not show that the pathway is active here.

Deoxyribonucleotide biosynthesis, ADP/GDP/CDP/UDP => dATP/dGTP/dCTP/dUTP (module M00053, complete in this genome)
3. New starting compound: GDP <=> dGDP. dGDP + Thioredoxin disulfide + H2O <=> GDP + Thioredoxin (R02019, EC 1.17.4.1). Catalysed by ribonucleoside-diphosphate reductase alpha chain: PXH66_15670; ribonucleoside-diphosphate reductase beta chain: PXH66_15675.
4. dGDP <=> dGTP. ATP + dGDP <=> ADP + dGTP (R01857, EC 2.7.4.6). Catalysed by nucleoside-diphosphate kinase: ndk.
5. New starting compound: CDP <=> dCDP. dCDP + Thioredoxin disulfide + H2O <=> Thioredoxin + CDP (R02024, EC 1.17.4.1). Catalysed by ribonucleoside-diphosphate reductase alpha chain: PXH66_15670; ribonucleoside-diphosphate reductase beta chain: PXH66_15675.
6. dCDP <=> dCTP. ATP + dCDP <=> ADP + dCTP (R02326, EC 2.7.4.6). Catalysed by nucleoside-diphosphate kinase: ndk.
7. New starting compound: UDP <=> dUDP. dUDP + Thioredoxin disulfide + H2O <=> Thioredoxin + UDP (R02018, EC 1.17.4.1). Catalysed by ribonucleoside-diphosphate reductase alpha chain: PXH66_15670; ribonucleoside-diphosphate reductase beta chain: PXH66_15675.
8. dUDP <=> dUTP. ATP + dUDP <=> ADP + dUTP (R02331, EC 2.7.4.6). Catalysed by nucleoside-diphosphate kinase: ndk.

Tryptophan biosynthesis, chorismate => tryptophan (module M00023, complete in this genome)
1. Chorismate <=> Anthranilate. Chorismate + Ammonia <=> Anthranilate + Pyruvate + H2O (R00985, EC 4.1.3.27). Catalysed by anthranilate synthase component I: trpE (PXH66_07340); anthranilate synthase component II: PXH66_02220. Alternatively: Chorismate + L-Glutamine <=> Anthranilate + Pyruvate + L-Glutamate (R00986, EC 4.1.3.27). Catalysed by anthranilate synthase component I: trpE; anthranilate synthase component II: PXH66_02220.
2. Anthranilate <=> N-(5-Phospho-D-ribosyl)anthranilate. N-(5-Phospho-D-ribosyl)anthranilate + Diphosphate <=> Anthranilate + 5-Phospho-alpha-D-ribose 1-diphosphate (R01073, EC 2.4.2.18). Catalysed by anthranilate phosphoribosyltransferase: trpD (PXH66_09940).
3. N-(5-Phospho-D-ribosyl)anthranilate <=> 1-(2-Carboxyphenylamino)-1-deoxy-D-ribulose 5-phosphate (R03509, EC 5.3.1.24). Catalysed by phosphoribosylanthranilate isomerase: PXH66_08595.
4. 1-(2-Carboxyphenylamino)-1-deoxy-D-ribulose 5-phosphate <=> Indoleglycerol phosphate. 1-(2-Carboxyphenylamino)-1-deoxy-D-ribulose 5-phosphate <=> Indoleglycerol phosphate + CO2 + H2O (R03508, EC 4.1.1.48). Catalysed by indole-3-glycerol phosphate synthase: trpC (PXH66_07965).
5. Indoleglycerol phosphate <=> L-Tryptophan. L-Serine + Indoleglycerol phosphate <=> L-Tryptophan + D-Glyceraldehyde 3-phosphate + H2O (R02722, EC 4.2.1.20). Catalysed by tryptophan synthase alpha chain: trpA (PXH66_04580); tryptophan synthase beta chain: trpB (PXH66_05270).

Threonine biosynthesis, aspartate => homoserine => threonine (module M00018, complete in this genome)
1. L-Aspartate <=> 4-Phospho-L-aspartate. Reaction R00480 (PXH66_06585), as in step 1 of module M00527.
2. 4-Phospho-L-aspartate <=> L-Aspartate 4-semialdehyde. Reaction R02291 (PXH66_07915), as in step 2 of module M00527.
3. L-Aspartate 4-semialdehyde <=> L-Homoserine. L-Homoserine + NAD+ <=> L-Aspartate 4-semialdehyde + NADH + H+ (R01773, EC 1.1.1.3). Catalysed by homoserine dehydrogenase: PXH66_06580. Alternatively: L-Homoserine + NADP+ <=> L-Aspartate 4-semialdehyde + NADPH + H+ (R01775, EC 1.1.1.3). Catalysed by homoserine dehydrogenase: PXH66_06580.
4. L-Homoserine <=> O-Phospho-L-homoserine. ATP + L-Homoserine <=> ADP + O-Phospho-L-homoserine (R01771, EC 2.7.1.39). Catalysed by homoserine kinase: thrB (PXH66_05495).
5. O-Phospho-L-homoserine <=> L-Threonine. O-Phospho-L-homoserine + H2O <=> L-Threonine + Orthophosphate (R01466, EC 4.2.3.1). Catalysed by threonine synthase: PXH66_03920, thrC (PXH66_06590), PXH66_15205.

Ornithine biosynthesis, glutamate => ornithine (module M00028, complete in this genome)
1. L-Glutamate <=> N-Acetyl-L-glutamate. Acetyl-CoA + L-Glutamate <=> CoA + N-Acetyl-L-glutamate (R00259, EC 2.3.1.1). Catalysed by glutamate N-acetyltransferase / amino-acid N-acetyltransferase: PXH66_16350; amino-acid N-acetyltransferase: argA (PXH66_11335).
2. N-Acetyl-L-glutamate <=> N-Acetyl-L-glutamate 5-phosphate. ATP + N-Acetyl-L-glutamate <=> ADP + N-Acetyl-L-glutamate 5-phosphate (R02649, EC 2.7.2.8). Catalysed by acetylglutamate kinase: argB (PXH66_16345).
3. N-Acetyl-L-glutamate 5-phosphate <=> N-Acetyl-L-glutamate 5-semialdehyde. N-Acetyl-L-glutamate 5-semialdehyde + Orthophosphate + NADP+ <=> N-Acetyl-L-glutamate 5-phosphate + NADPH + H+ (R03443, EC 1.2.1.38). Catalysed by N-acetyl-gamma-glutamyl-phosphate reductase: argC (PXH66_16695).
4. N-Acetyl-L-glutamate 5-semialdehyde <=> N-Acetylornithine. N-Acetylornithine + 2-Oxoglutarate <=> N-Acetyl-L-glutamate 5-semialdehyde + L-Glutamate (R02283, EC 2.6.1.11). Catalysed by acetylornithine/N-succinyldiaminopimelate aminotransferase: PXH66_16340.
5. N-Acetylornithine <=> L-Ornithine. N-Acetylornithine + L-Glutamate <=> L-Ornithine + N-Acetyl-L-glutamate (R02282, EC 2.3.1.35). Catalysed by glutamate N-acetyltransferase / amino-acid N-acetyltransferase: PXH66_16350.

Guanine ribonucleotide biosynthesis, IMP => GDP,GTP (module M00050, complete in this genome)
1. IMP <=> Xanthosine 5'-phosphate. IMP + NAD+ + H2O <=> Xanthosine 5'-phosphate + NADH + H+ (R01130, EC 1.1.1.205). Catalysed by IMP dehydrogenase: PXH66_05640.
2. Xanthosine 5'-phosphate <=> GMP. ATP + Xanthosine 5'-phosphate + Ammonia <=> AMP + Diphosphate + GMP (R01230, EC 6.3.5.2). Catalysed by GMP synthase (glutamine-hydrolysing): guaA (PXH66_02120). Alternatively: ATP + Xanthosine 5'-phosphate + L-Glutamine + H2O <=> AMP + Diphosphate + GMP + L-Glutamate (R01231, EC 6.3.5.2). Catalysed by GMP synthase (glutamine-hydrolysing): guaA.
3. GMP <=> GDP. ATP + GMP <=> ADP + GDP (R00332, EC 2.7.4.8). Catalysed by guanylate kinase: PXH66_19730.
4. GDP <=> GTP. ATP + GDP <=> ADP + GTP (R00330, EC 2.7.4.6). Catalysed by nucleoside-diphosphate kinase: ndk.

Pyrimidine ribonucleotide biosynthesis, UMP => UDP/UTP,CDP/CTP (module M00052, complete in this genome)
1. UMP <=> UDP. ATP + UMP <=> ADP + UDP (R00158, EC 2.7.4.22). Catalysed by uridylate kinase: pyrH (PXH66_03220).
2. UDP <=> UTP. ATP + UDP <=> ADP + UTP (R00156, EC 2.7.4.6). Catalysed by nucleoside-diphosphate kinase: ndk.
3. UTP <=> CTP. ATP + UTP + Ammonia <=> ADP + Orthophosphate + CTP (R00571, EC 6.3.4.2). Catalysed by CTP synthase: PXH66_14615. Alternatively: ATP + UTP + L-Glutamine + H2O <=> ADP + Orthophosphate + CTP + L-Glutamate (R00573, EC 6.3.4.2). Catalysed by CTP synthase: PXH66_14615.
4. CTP <=> CDP. ATP + CDP <=> ADP + CTP (R00570, EC 2.7.4.6). Catalysed by nucleoside-diphosphate kinase: ndk.

ADP-LDmanHep biosynthesis, sedoheptulose-7P => ADP-LDmanHep (module M00064, complete in this genome)
1. Sedoheptulose 7-phosphate <=> D-glycero-beta-D-manno-Heptose 7-phosphate (R05645, EC 5.3.1.28). Catalysed by D-sedoheptulose 7-phosphate isomerase: PXH66_10945, PXH66_15085.
2. D-glycero-beta-D-manno-Heptose 7-phosphate <=> D-glycero-beta-D-manno-Heptose 1,7-bisphosphate. ATP + D-glycero-beta-D-manno-Heptose 7-phosphate <=> ADP + D-glycero-beta-D-manno-Heptose 1,7-bisphosphate (R05646, EC 2.7.1.167). Catalysed by D-glycero-beta-D-manno-heptose-7-phosphate kinase: PXH66_10950.
3. D-glycero-beta-D-manno-Heptose 1,7-bisphosphate <=> D-glycero-beta-D-manno-Heptose 1-phosphate. D-glycero-beta-D-manno-Heptose 1,7-bisphosphate + H2O <=> D-glycero-beta-D-manno-Heptose 1-phosphate + Orthophosphate (R05647, EC 3.1.3.82). Catalysed by D-glycero-D-manno-heptose 1,7-bisphosphate phosphatase: PXH66_10930.
4. D-glycero-beta-D-manno-Heptose 1-phosphate <=> ADP-D-glycero-beta-D-manno-heptose. ATP + D-glycero-beta-D-manno-Heptose 1-phosphate <=> Diphosphate + ADP-D-glycero-beta-D-manno-heptose (R05644, EC 2.7.7.70). Catalysed by D-glycero-beta-D-manno-heptose 1-phosphate adenylyltransferase: PXH66_10935.
5. ADP-D-glycero-beta-D-manno-heptose <=> ADP-L-glycero-beta-D-manno-heptose (R05176, EC 5.1.3.20). Catalysed by ADP-L-glycero-D-manno-heptose 6-epimerase: rfaD (PXH66_10940).

NAD biosynthesis, aspartate => quinolinate => NAD (module M00115, complete in this genome)
1. L-Aspartate <=> Iminoaspartate. L-Aspartate + Oxygen <=> Iminoaspartate + Hydrogen peroxide (R00481, EC 1.4.3.16). Catalysed by L-aspartate oxidase: nadB (PXH66_17540).
2. Iminoaspartate <=> Quinolinate. Quinolinate + 2 H2O + Orthophosphate <=> Iminoaspartate + Glycerone phosphate (R04292, EC 2.5.1.72). Catalysed by quinolinate synthase: nadA (PXH66_06100).
3. Quinolinate <=> Nicotinate D-ribonucleotide. Nicotinate D-ribonucleotide + Diphosphate + CO2 <=> Quinolinate + 5-Phospho-alpha-D-ribose 1-diphosphate (R03348, EC 2.4.2.19). Catalysed by nicotinate-nucleotide pyrophosphorylase (carboxylating): nadC (PXH66_14695).
4. Nicotinate D-ribonucleotide <=> Deamino-NAD+. ATP + Nicotinate D-ribonucleotide <=> Diphosphate + Deamino-NAD+ (R03005, EC 2.7.7.18). Catalysed by nicotinate-nucleotide adenylyltransferase: nadD (PXH66_02605).
5. Deamino-NAD+ <=> NAD+. ATP + Deamino-NAD+ + L-Glutamine + H2O <=> AMP + Diphosphate + NAD+ + L-Glutamate (R00257, EC 6.3.5.1). Catalysed by NAD+ synthase (glutamine-hydrolysing): PXH66_08010.

Coenzyme A biosynthesis, pantothenate => CoA (module M00120, complete in this genome)
1. Pantothenate <=> D-4'-Phosphopantothenate. ATP + Pantothenate <=> ADP + D-4'-Phosphopantothenate (R03018, EC 2.7.1.33). Catalysed by type III pantothenate kinase: PXH66_14705.
2. D-4'-Phosphopantothenate <=> (R)-4'-Phosphopantothenoyl-L-cysteine. CTP + D-4'-Phosphopantothenate + L-Cysteine <=> CMP + Diphosphate + (R)-4'-Phosphopantothenoyl-L-cysteine (R04231, EC 6.3.2.5). Catalysed by phosphopantothenoylcysteine decarboxylase / phosphopantothenate---cysteine ligase: PXH66_05145.
3. (R)-4'-Phosphopantothenoyl-L-cysteine <=> Pantetheine 4'-phosphate. (R)-4'-Phosphopantothenoyl-L-cysteine <=> Pantetheine 4'-phosphate + CO2 (R03269, EC 4.1.1.36). Catalysed by phosphopantothenoylcysteine decarboxylase: PXH66_03575; phosphopantothenoylcysteine decarboxylase / phosphopantothenate---cysteine ligase: PXH66_05145.
4. Pantetheine 4'-phosphate <=> Dephospho-CoA. ATP + Pantetheine 4'-phosphate <=> Diphosphate + Dephospho-CoA (R03035, EC 2.7.7.3). Catalysed by pantetheine-phosphate adenylyltransferase: coaD (PXH66_06290).
5. Dephospho-CoA <=> CoA. ATP + Dephospho-CoA <=> ADP + CoA (R00130, EC 2.7.1.24). Catalysed by dephospho-CoA kinase: coaE (PXH66_10105).

Molybdenum cofactor biosynthesis, GTP => molybdenum cofactor (module M00880, complete in this genome)
1. GTP <=> (8S)-3',8-Cyclo-7,8-dihydroguanosine 5'-triphosphate. GTP + S-Adenosyl-L-methionine + Reduced acceptor <=> (8S)-3',8-Cyclo-7,8-dihydroguanosine 5'-triphosphate + 5'-Deoxyadenosine + L-Methionine + Acceptor (R09394, EC 4.1.99.22). Catalysed by GTP 3',8-cyclase: moaA (PXH66_17680).
2. (8S)-3',8-Cyclo-7,8-dihydroguanosine 5'-triphosphate <=> Precursor Z. (8S)-3',8-Cyclo-7,8-dihydroguanosine 5'-triphosphate + H2O <=> Precursor Z + Diphosphate (R11372, EC 4.6.1.17). Catalysed by cyclic pyranopterin monophosphate synthase: moaC (PXH66_17690).
3. Precursor Z <=> Molybdopterin. Precursor Z + 2 Thiocarboxy-[sulfur-carrier protein] <=> Molybdopterin + 2 Sulfur-carrier protein (R09395, EC 2.8.1.12). Catalysed by molybdopterin synthase catalytic subunit: PXH66_17700.
4. Molybdopterin <=> Adenylated molybdopterin. ATP + Molybdopterin <=> Diphosphate + Adenylated molybdopterin (R09726, EC 2.7.7.75). Catalysed by molybdopterin adenylyltransferase: mog (PXH66_11710).
5. Adenylated molybdopterin <=> Molybdoenzyme molybdenum cofactor. Adenylated molybdopterin + Molybdate <=> Molybdoenzyme molybdenum cofactor + AMP + H2O (R09735, EC 2.10.1.1). Catalysed by molybdopterin molybdotransferase: PXH66_17685.

Adenine ribonucleotide biosynthesis, IMP => ADP,ATP (module M00049, complete in this genome)
1. IMP <=> N6-(1,2-Dicarboxyethyl)-AMP. GTP + IMP + L-Aspartate <=> GDP + Orthophosphate + N6-(1,2-Dicarboxyethyl)-AMP (R01135, EC 6.3.4.4). Catalysed by adenylosuccinate synthase: PXH66_05635.
2. N6-(1,2-Dicarboxyethyl)-AMP <=> AMP. N6-(1,2-Dicarboxyethyl)-AMP <=> Fumarate + AMP (R01083, EC 4.3.2.2). Catalysed by adenylosuccinate lyase: purB.
3. AMP <=> ADP. ATP + AMP <=> 2 ADP (R00127, EC 2.7.4.3). Catalysed by adenylate kinase: PXH66_02080.
4. ADP <=> ATP. ATP + NDP <=> ADP + Nucleoside triphosphate (R00331, EC 2.7.4.6). Catalysed by nucleoside-diphosphate kinase: ndk.

CMP-KDO biosynthesis, ribulose-5P => CMP-KDO (module M00063, complete in this genome)
1. D-Ribulose 5-phosphate <=> D-Arabinose 5-phosphate. D-Arabinose 5-phosphate <=> D-Ribulose 5-phosphate (R01530, EC 5.3.1.13). Catalysed by arabinose-5-phosphate isomerase: PXH66_01260.
2. D-Arabinose 5-phosphate <=> 3-Deoxy-D-manno-octulosonate 8-phosphate. 3-Deoxy-D-manno-octulosonate 8-phosphate + Orthophosphate <=> Phosphoenolpyruvate + D-Arabinose 5-phosphate + H2O (R03254, EC 2.5.1.55). Catalysed by 2-dehydro-3-deoxyphosphooctonate aldolase (KDO 8-P synthase): kdsA (PXH66_14610).
3. 3-Deoxy-D-manno-octulosonate 8-phosphate <=> 3-Deoxy-D-manno-octulosonate. 3-Deoxy-D-manno-octulosonate 8-phosphate + H2O <=> 3-Deoxy-D-manno-octulosonate + Orthophosphate (R03350, EC 3.1.3.45). Catalysed by 3-deoxy-D-manno-octulosonate 8-phosphate phosphatase (KDO 8-P phosphatase): PXH66_03375.
4. 3-Deoxy-D-manno-octulosonate <=> CMP-3-deoxy-D-manno-octulosonate. CTP + 3-Deoxy-D-manno-octulosonate <=> Diphosphate + CMP-3-deoxy-D-manno-octulosonate (R03351, EC 2.7.7.38). Catalysed by 3-deoxy-manno-octulosonate cytidylyltransferase (CMP-KDO synthetase): kdsB (PXH66_06010).

Formaldehyde assimilation, ribulose monophosphate pathway (module M00345, complete in this genome)
1. D-Ribulose 5-phosphate + Formaldehyde <=> D-arabino-Hex-3-ulose 6-phosphate (R05338, EC 4.1.2.43). Catalysed by 3-hexulose-6-phosphate synthase / 6-phospho-3-hexuloisomerase: PXH66_04330.
2. D-arabino-Hex-3-ulose 6-phosphate <=> D-Fructose 6-phosphate (R05339, EC 5.3.1.27). Catalysed by 3-hexulose-6-phosphate synthase / 6-phospho-3-hexuloisomerase: PXH66_04330.
3. D-Fructose 6-phosphate <=> D-Fructose 1,6-bisphosphate. Reaction R00756 (PXH66_10455, PXH66_20860, PXH66_21215), as in step 3 of module M00001.
4. D-Fructose 1,6-bisphosphate <=> D-Glyceraldehyde 3-phosphate. Reaction R01068 (PXH66_09310), as in step 4 of module M00001.

Assimilatory sulfate reduction, sulfate => H2S (module M00176, complete in this genome)
1. Sulfate <=> Adenylyl sulfate. ATP + Sulfate <=> Diphosphate + Adenylyl sulfate (R00529, EC 2.7.7.4). Catalysed by sulfate adenylyltransferase subunit 1: cysN (PXH66_05685); sulfate adenylyltransferase subunit 2: cysD (PXH66_05695).
2. Adenylyl sulfate <=> 3'-Phosphoadenylyl sulfate. ATP + Adenylyl sulfate <=> ADP + 3'-Phosphoadenylyl sulfate (R00509, EC 2.7.1.25). Catalysed by adenylylsulfate kinase: cysC (PXH66_05675).
3. 3'-Phosphoadenylyl sulfate <=> Sulfite. Thioredoxin + 3'-Phosphoadenylyl sulfate <=> Thioredoxin disulfide + Sulfite + Adenosine 3',5'-bisphosphate (R02021, EC 1.8.4.8). Catalysed by phosphoadenosine phosphosulfate reductase: PXH66_13930.
4. Sulfite <=> Hydrogen sulfide. Hydrogen sulfide + 3 NADP+ + 3 H2O <=> Sulfite + 3 NADPH + 3 H+ (R00858, EC 1.8.1.2). Catalysed by sulfite reductase (NADPH) flavoprotein alpha-component: PXH66_06445, PXH66_07820; sulfite reductase (NADPH) hemoprotein beta-component: PXH66_09700.

Glycine cleavage system (module M00621, complete in this genome)
1. Glycine + Lipoylprotein <=> [Protein]-S8-aminomethyldihydrolipoyllysine + CO2 (R03425, EC 1.4.4.2). Catalysed by glycine cleavage system P protein (glycine dehydrogenase): gcvP (PXH66_00330).
2. [Protein]-S8-aminomethyldihydrolipoyllysine + Tetrahydrofolate <=> Dihydrolipoylprotein + 5,10-Methylenetetrahydrofolate + Ammonia (R04125, EC 2.1.2.10). Catalysed by glycine cleavage system T protein (aminomethyltransferase): gcvT (PXH66_07710).
3. Dihydrolipoylprotein <=> Lipoylprotein. Dihydrolipoylprotein + NAD+ <=> Lipoylprotein + NADH + H+ (R03815, EC 1.8.1.4). Catalysed by dihydrolipoyl dehydrogenase: lpdA.
4. From the substrate of step 2: Glycine + Tetrahydrofolate <=> Ammonia + 5,10-Methylenetetrahydrofolate. Glycine + Tetrahydrofolate + NAD+ <=> 5,10-Methylenetetrahydrofolate + Ammonia + CO2 + NADH + H+ (R01221, EC 1.4.1.27). Catalysed by glycine cleavage system P protein (glycine dehydrogenase): gcvP; dihydrolipoyl dehydrogenase: lpdA; glycine cleavage system T protein (aminomethyltransferase): gcvT; glycine cleavage system H protein: gcvH (PXH66_07715).

Leucine biosynthesis, 2-oxoisovalerate => 2-oxoisocaproate (module M00432, complete in this genome)
1. 3-Methyl-2-oxobutanoic acid + Acetyl-CoA <=> alpha-Isopropylmalate. alpha-Isopropylmalate + CoA <=> Acetyl-CoA + 3-Methyl-2-oxobutanoic acid + H2O (R01213, EC 2.3.3.13). Catalysed by 2-isopropylmalate synthase: leuA (PXH66_03555), cimA (PXH66_06600).
2. alpha-Isopropylmalate => (2R,3S)-3-Isopropylmalate. alpha-Isopropylmalate <=> 2-Isopropylmaleate + H2O (R03968, EC 4.2.1.33). Catalysed by 3-isopropylmalate/(R)-2-methylmalate dehydratase large subunit: leuC (PXH66_11385); 3-isopropylmalate/(R)-2-methylmalate dehydratase small subunit: leuD (PXH66_11380). Then: (2R,3S)-3-Isopropylmalate <=> 2-Isopropylmaleate + H2O (R04001, EC 4.2.1.33). Catalysed by 3-isopropylmalate/(R)-2-methylmalate dehydratase large subunit: leuC; 3-isopropylmalate/(R)-2-methylmalate dehydratase small subunit: leuD.
3. (2R,3S)-3-Isopropylmalate <=> 4-Methyl-2-oxopentanoate. (2R,3S)-3-Isopropylmalate + NAD+ <=> (2S)-2-Isopropyl-3-oxosuccinate + NADH + H+ (R04426, EC 1.1.1.85). Catalysed by 3-isopropylmalate dehydrogenase: leuB (PXH66_09450). Then: 4-Methyl-2-oxopentanoate + CO2 <=> (2S)-2-Isopropyl-3-oxosuccinate (R01652). Non-enzymatic.

Fatty acid biosynthesis, initiation (module M00082, complete in this genome)
1. Acetyl-CoA <=> Malonyl-CoA. ATP + Acetyl-CoA + HCO3- <=> ADP + Orthophosphate + Malonyl-CoA (R00742, EC 6.4.1.2). Catalysed by acetyl-CoA carboxylase, biotin carboxylase subunit: accC (PXH66_01040); acetyl-CoA carboxylase carboxyl transferase subunit alpha: PXH66_03660; acetyl-CoA carboxylase carboxyl transferase subunit beta: accD (PXH66_05600); acetyl-CoA carboxylase biotin carboxyl carrier protein: accB (PXH66_01045).
2. Malonyl-CoA <=> Malonyl-[acyl-carrier protein]. Malonyl-CoA + Acyl-carrier protein <=> CoA + Malonyl-[acyl-carrier protein] (R01626, EC 2.3.1.39). Catalysed by [acyl-carrier-protein] S-malonyltransferase: fabD (PXH66_08375).
3. From the substrate of step 1: Acetyl-CoA <=> Acetyl-[acyl-carrier protein]. Reaction R01624. No gene is listed for this step.
4. Acetyl-[acyl-carrier protein] + Malonyl-[acyl-carrier protein] <=> Acetoacetyl-[acp]. Reaction R04355 (PXH66_11240, PXH66_19105, PXH66_19115, fabF, PXH66_08130, PXH66_11635), as in step 1 of module M00083.
* Alternative to steps 3-4: Acetyl-CoA + Malonyl-[acyl-carrier protein] <=> Acetoacetyl-[acp]. Acetyl-CoA + Malonyl-[acyl-carrier protein] <=> Acetoacetyl-[acp] + CoA + CO2 (R10707, EC 2.3.1.180). Catalysed by 3-oxoacyl-[acyl-carrier-protein] synthase III: PXH66_09960, PXH66_14605.

Pyruvate oxidation, pyruvate => acetyl-CoA (module M00307, complete in this genome)
1. Pyruvate + Thiamin diphosphate => 2-(alpha-Hydroxyethyl)thiamine diphosphate. Pyruvate + Thiamin diphosphate <=> 2-(alpha-Hydroxyethyl)thiamine diphosphate + CO2 (R00014, EC 1.2.4.1, 2.2.1.6). Catalysed by pyruvate dehydrogenase E1 component subunit alpha: pdhA (PXH66_07245); pyruvate dehydrogenase E1 component subunit beta: PXH66_07240; acetolactate synthase I/II/III large subunit: ilvB; acetolactate synthase I/III small subunit: ilvN.
2. 2-(alpha-Hydroxyethyl)thiamine diphosphate + Enzyme N6-(lipoyl)lysine <=> [Dihydrolipoyllysine-residue acetyltransferase] S-acetyldihydrolipoyllysine + Thiamin diphosphate (R03270, EC 1.2.4.1). Catalysed by pyruvate dehydrogenase E1 component subunit alpha: pdhA; pyruvate dehydrogenase E1 component subunit beta: PXH66_07240.
3. [Dihydrolipoyllysine-residue acetyltransferase] S-acetyldihydrolipoyllysine => Acetyl-CoA + Enzyme N6-(dihydrolipoyl)lysine. Acetyl-CoA + Enzyme N6-(dihydrolipoyl)lysine <=> CoA + [Dihydrolipoyllysine-residue acetyltransferase] S-acetyldihydrolipoyllysine (R02569, EC 2.3.1.12). Catalysed by pyruvate dehydrogenase E2 component (dihydrolipoyllysine-residue acetyltransferase): PXH66_07235.
* Alternative to steps 1-3: Pyruvate <=> Acetyl-CoA. Pyruvate + CoA + NAD+ <=> Acetyl-CoA + CO2 + NADH + H+ (R00209, EC 1.2.1.104). Catalysed by pyruvate dehydrogenase E1 component subunit alpha: pdhA; pyruvate dehydrogenase E1 component subunit beta: PXH66_07240; dihydrolipoyl dehydrogenase: lpdA; pyruvate dehydrogenase E2 component (dihydrolipoyllysine-residue acetyltransferase): PXH66_07235. Alternatively: 2 Reduced ferredoxin + Acetyl-CoA + CO2 + 2 H+ <=> 2 Oxidized ferredoxin + Pyruvate + CoA (R01196, EC 1.2.7.1, 1.2.7.11). Catalysed by 2-oxoglutarate/2-oxoacid ferredoxin oxidoreductase subunit alpha: PXH66_13705; 2-oxoglutarate/2-oxoacid ferredoxin oxidoreductase subunit beta: PXH66_13710; pyruvate-ferredoxin/flavodoxin oxidoreductase: nifJ (PXH66_01290). Alternatively: Pyruvate + CoA + Oxidized flavodoxin <=> Acetyl-CoA + CO2 + Reduced flavodoxin (R10866, EC 1.2.8.1). Catalysed by pyruvate-ferredoxin/flavodoxin oxidoreductase: nifJ.
4. Enzyme N6-(dihydrolipoyl)lysine <=> Enzyme N6-(lipoyl)lysine. Reaction R07618 (lpdA), as in step 6 of module M00009.

Glycogen biosynthesis, glucose-1P => glycogen/starch (module M00854, complete in this genome)
1. D-Glucose 1-phosphate <=> UDP-glucose. UTP + D-Glucose 1-phosphate <=> Diphosphate + UDP-glucose (R00289, EC 2.7.7.9). Catalysed by UTP--glucose-1-phosphate uridylyltransferase: PXH66_01595.
2. UDP-glucose <=> Amylose. Reaction R00292. No gene is listed for this step.
3. From the substrate of step 1: D-Glucose 1-phosphate <=> ADP-glucose. ATP + D-Glucose 1-phosphate <=> Diphosphate + ADP-glucose (R00948, EC 2.7.7.27). Catalysed by glucose-1-phosphate adenylyltransferase: PXH66_07365.
4. ADP-glucose <=> Amylose. ADP-glucose + Amylose <=> ADP + Amylose (R02421, EC 2.4.1.21). Catalysed by starch synthase: glgA (PXH66_10555), glgA (PXH66_15730).
5. Amylose <=> Starch (R02110, EC 2.4.1.18). Catalysed by 1,4-alpha-glucan branching enzyme: glgB (PXH66_09985).

Lipoic acid biosynthesis, plants and bacteria, octanoyl-ACP => dihydrolipoyl-E2/H (module M00881, complete in this genome)
1. Octanoyl-[acp] <=> [Lipoyl-carrier protein E2]-N6-octanoyl-L-lysine. Octanoyl-[acp] + Lipoyl-carrier protein E2 <=> [Lipoyl-carrier protein E2]-N6-octanoyl-L-lysine + Acyl-carrier protein (R12427, EC 2.3.1.181). Catalysed by lipoyl(octanoyl) transferase: lipB (PXH66_12070).
2. [Lipoyl-carrier protein E2]-N6-octanoyl-L-lysine <=> Enzyme N6-(dihydrolipoyl)lysine. [Lipoyl-carrier protein E2]-N6-octanoyl-L-lysine + [Fe-S] cluster scaffold protein carrying a [4Fe-4S]2+ cluster + 2 S-Adenosyl-L-methionine + 2 Reduced [2Fe-2S] ferredoxin + 8 H+ <=> Enzyme N6-(dihydrolipoyl)lysine + [Fe-S] cluster scaffold protein + 2 Hydrogen sulfide + 4 Fe2+ + 2 L-Methionine + 2 5'-Deoxyadenosine + 2 Oxidized [2Fe-2S] ferredoxin (R12423, EC 2.8.1.8). Catalysed by lipoyl synthase: lipA (PXH66_12075).
3. From the substrate of step 1: Octanoyl-[acp] <=> [Glycine cleavage system H]-N6-octanoyl-L-lysine. Octanoyl-[acp] + Glycine cleavage system H <=> [Glycine cleavage system H]-N6-octanoyl-L-lysine + Acyl-carrier protein (R12428, EC 2.3.1.181). Catalysed by lipoyl(octanoyl) transferase: lipB; lipoyl(octanoyl) transferase: PXH66_19620.
4. [Glycine cleavage system H]-N6-octanoyl-L-lysine <=> Dihydrolipoylprotein. [Glycine cleavage system H]-N6-octanoyl-L-lysine + [Fe-S] cluster scaffold protein carrying a [4Fe-4S]2+ cluster + 2 S-Adenosyl-L-methionine + 2 Reduced [2Fe-2S] ferredoxin + 8 H+ <=> Dihydrolipoylprotein + [Fe-S] cluster scaffold protein + 2 Hydrogen sulfide + 4 Fe2+ + 2 L-Methionine + 2 5'-Deoxyadenosine + 2 Oxidized [2Fe-2S] ferredoxin (R12424, EC 2.8.1.8). Catalysed by lipoyl synthase: lipA.

UDP-GlcNAc biosynthesis, prokaryotes, Fru-6P => UDP-GlcNAc (module M00909, complete in this genome)
1. D-Fructose 6-phosphate <=> D-Glucosamine 6-phosphate. L-Glutamine + D-Fructose 6-phosphate <=> L-Glutamate + D-Glucosamine 6-phosphate (R00768, EC 2.6.1.16). Catalysed by glutamine---fructose-6-phosphate transaminase (isomerizing): glmS (PXH66_07360).
2. D-Glucosamine 6-phosphate <=> alpha-D-Glucosamine 1-phosphate. alpha-D-Glucosamine 1-phosphate <=> D-Glucosamine 6-phosphate (R02060, EC 5.4.2.10). Catalysed by phosphoglucosamine mutase: PXH66_09935.
3. alpha-D-Glucosamine 1-phosphate <=> N-Acetyl-alpha-D-glucosamine 1-phosphate. Acetyl-CoA + alpha-D-Glucosamine 1-phosphate <=> CoA + N-Acetyl-alpha-D-glucosamine 1-phosphate (R05332, EC 2.3.1.157). Catalysed by bifunctional UDP-N-acetylglucosamine pyrophosphorylase / glucosamine-1-phosphate N-acetyltransferase: PXH66_12645.
4. N-Acetyl-alpha-D-glucosamine 1-phosphate <=> UDP-N-acetyl-alpha-D-glucosamine. UTP + N-Acetyl-alpha-D-glucosamine 1-phosphate <=> Diphosphate + UDP-N-acetyl-alpha-D-glucosamine (R00416, EC 2.7.7.23). Catalysed by UDP-N-acetylglucosamine/UDP-N-acetylgalactosamine diphosphorylase: PXH66_11460; bifunctional UDP-N-acetylglucosamine pyrophosphorylase / glucosamine-1-phosphate N-acetyltransferase: PXH66_12645; UDP-N-acetylglucosamine pyrophosphorylase: PXH66_10975.

Proline biosynthesis, glutamate => proline (module M00015, complete in this genome)
1. L-Glutamate <=> L-Glutamyl 5-phosphate. ATP + L-Glutamate <=> ADP + L-Glutamyl 5-phosphate (R00239, EC 2.7.2.11). Catalysed by glutamate 5-kinase: proB (PXH66_03210).
2. L-Glutamyl 5-phosphate <=> L-Glutamate 5-semialdehyde. L-Glutamate 5-semialdehyde + Orthophosphate + NADP+ <=> L-Glutamyl 5-phosphate + NADPH + H+ (R03313, EC 1.2.1.41). Catalysed by glutamate-5-semialdehyde dehydrogenase: PXH66_14670.
3. L-Glutamate 5-semialdehyde <=> (S)-1-Pyrroline-5-carboxylate. L-Glutamate 5-semialdehyde <=> (S)-1-Pyrroline-5-carboxylate + H2O (R03314). Non-enzymatic.
4. (S)-1-Pyrroline-5-carboxylate <=> L-Proline. L-Proline + NADP+ <=> (S)-1-Pyrroline-5-carboxylate + NADPH + H+ (R01251, EC 1.5.1.2). Catalysed by pyrroline-5-carboxylate reductase: proC (PXH66_06420).

Phosphatidylethanolamine (PE) biosynthesis, PA => PS => PE (module M00093, complete in this genome)
1. Phosphatidate <=> CDP-diacylglycerol. CTP + Phosphatidate <=> Diphosphate + CDP-diacylglycerol (R01799, EC 2.7.7.41). Catalysed by phosphatidate cytidylyltransferase: PXH66_14450.
2. CDP-diacylglycerol <=> Phosphatidylserine. CDP-diacylglycerol + L-Serine <=> CMP + Phosphatidylserine (R01800, EC 2.7.8.8). Catalysed by CDP-diacylglycerol---serine O-phosphatidyltransferase: pssA (PXH66_19335).
3. Phosphatidylserine <=> Phosphatidylethanolamine. Phosphatidylserine <=> Phosphatidylethanolamine + CO2 (R02055, EC 4.1.1.65). Catalysed by phosphatidylserine decarboxylase: asd (PXH66_00285).

Arginine biosynthesis, ornithine => arginine (module M00844, complete in this genome)
1. Carbamoyl phosphate + L-Ornithine <=> L-Citrulline. Carbamoyl phosphate + L-Ornithine <=> Orthophosphate + L-Citrulline (R01398, EC 2.1.3.3). Catalysed by ornithine carbamoyltransferase: argF (PXH66_16335).
2. L-Citrulline + L-Aspartate <=> N-(L-Arginino)succinate. ATP + L-Citrulline + L-Aspartate <=> AMP + Diphosphate + N-(L-Arginino)succinate (R01954, EC 6.3.4.5). Catalysed by argininosuccinate synthase: PXH66_16325.
3. N-(L-Arginino)succinate <=> L-Arginine + Fumarate. N-(L-Arginino)succinate <=> Fumarate + L-Arginine (R01086, EC 4.3.2.1). Catalysed by argininosuccinate lyase: argH (PXH66_11915).

Cysteine biosynthesis, serine => cysteine (module M00021, complete in this genome)
1. L-Serine <=> O-Acetyl-L-serine. L-Serine + Acetyl-CoA <=> O-Acetyl-L-serine + CoA (R00586, EC 2.3.1.30). Catalysed by serine O-acetyltransferase: PXH66_04395, cysE (PXH66_18650).
2. O-Acetyl-L-serine + Hydrogen sulfide <=> L-Cysteine. O-Acetyl-L-serine + Hydrogen sulfide <=> L-Cysteine + Acetate (R00897, EC 2.5.1.47). Catalysed by cysteine synthase: PXH66_18445, PXH66_18455.

Glycogen degradation, glycogen => glucose-6P (module M00855, complete in this genome)
1. Starch <=> D-Glucose 1-phosphate. Starch + Orthophosphate <=> Amylose + D-Glucose 1-phosphate (R02111, EC 2.4.1.1). Catalysed by glycogen phosphorylase: PXH66_11895; 4-alpha-glucanotransferase: malQ (PXH66_07030), malQ (PXH66_08360); pullulanase: PXH66_04890.
2. D-Glucose 1-phosphate <=> D-Glucose 6-phosphate (R08639, EC 5.4.2.2). Catalysed by phosphoglucomutase: PXH66_11455.

Proline degradation, proline => glutamate (module M00970, complete in this genome)
1. L-Proline <=> (S)-1-Pyrroline-5-carboxylate. L-Proline + Quinone <=> (S)-1-Pyrroline-5-carboxylate + Hydroquinone (R01253, EC 1.5.5.2). Catalysed by RHH-type transcriptional regulator, proline utilization regulon repressor / proline dehydrogenase / delta 1-pyrroline-5-carboxylate dehydrogenase: pruA (PXH66_16450).
2. (S)-1-Pyrroline-5-carboxylate <=> L-Glutamate 5-semialdehyde. L-Glutamate 5-semialdehyde <=> (S)-1-Pyrroline-5-carboxylate + H2O (R03314). Non-enzymatic.
3. L-Glutamate 5-semialdehyde <=> L-Glutamate. L-Glutamate 5-semialdehyde + NADP+ + H2O <=> L-Glutamate + NADPH + H+ (R13148, EC 1.2.1.88). Catalysed by RHH-type transcriptional regulator, proline utilization regulon repressor / proline dehydrogenase / delta 1-pyrroline-5-carboxylate dehydrogenase: pruA.

GDP-L-Fuc biosynthesis, GDP-Man => GDP-L-Fuc (module M01016, complete in this genome)
1. GDP-mannose <=> GDP-4-dehydro-6-deoxy-D-mannose. GDP-mannose <=> GDP-4-dehydro-6-deoxy-D-mannose + H2O (R00888, EC 4.2.1.47). Catalysed by GDPmannose 4,6-dehydratase: gmd (PXH66_05665), gmd (PXH66_13915).
2. GDP-4-dehydro-6-deoxy-D-mannose <=> GDP-L-fucose. GDP-L-fucose + NADP+ <=> GDP-4-dehydro-6-deoxy-D-mannose + NADPH + H+ (R05692, EC 1.1.1.271). Catalysed by GDP-L-fucose synthase: PXH66_13910.

UDP-GlcA/GalA biosynthesis, UDP-Glc => UDP-GlcA => UDP-GalA (module M00999, complete in this genome)
1. UDP-glucose <=> UDP-glucuronate. UDP-glucose + H2O + 2 NAD+ <=> UDP-glucuronate + 2 NADH + 2 H+ (R00286, EC 1.1.1.22). Catalysed by UDPglucose 6-dehydrogenase: PXH66_05550.
2. UDP-glucuronate <=> UDP-D-galacturonate (R01385, EC 5.1.3.6). Catalysed by UDP-glucuronate 4-epimerase: PXH66_05670.

UDP-Galf biosynthesis, UDP-Glc => UDP-Galf (module M01004, complete in this genome)
1. UDP-glucose <=> UDP-alpha-D-galactose (R00291, EC 5.1.3.2). Catalysed by UDP-glucose 4-epimerase: PXH66_04585, galE (PXH66_08125).
2. UDP-alpha-D-galactose <=> UDP-alpha-D-galactofuranose (R00505, EC 5.4.99.9). Catalysed by UDP-galactopyranose mutase: glf (PXH66_11000).

Reductive citrate cycle (Arnon-Buchanan cycle) (module M00173, partly present)
1. Acetyl-CoA <=> Pyruvate. Reaction R01196 (PXH66_13705, PXH66_13710, nifJ), as in the alternative to steps 1-3 of module M00307. Alternatively: Reaction R10866 (nifJ), as in the alternative to steps 1-3 of module M00307.
2. Pyruvate <=> Phosphoenolpyruvate. ATP + Pyruvate + Orthophosphate <=> AMP + Phosphoenolpyruvate + Diphosphate (R00206, EC 2.7.9.1). Catalysed by pyruvate, orthophosphate dikinase: ppdK (PXH66_13265).
3. Phosphoenolpyruvate <=> Oxaloacetate. Orthophosphate + Oxaloacetate <=> H2O + Phosphoenolpyruvate + CO2 (R00345, EC 4.1.1.31). Catalysed by phosphoenolpyruvate carboxylase: PXH66_05060.
* Alternative to steps 2-3: Pyruvate <=> Oxaloacetate. ATP + Pyruvate + HCO3- <=> ADP + Orthophosphate + Oxaloacetate (R00344, EC 6.4.1.1). Catalysed by pyruvate carboxylase: PXH66_19740.
4. Oxaloacetate <=> (S)-Malate. Reaction R00342 (PXH66_00990), as in step 10 of module M00009.
5. (S)-Malate <=> Fumarate. Reaction R01082 (PXH66_01250, fumC), as in step 9 of module M00009.
6. Fumarate <=> Succinate. Reaction R02164 (PXH66_16210, PXH66_16205, PXH66_16215), as in step 8 of module M00009.
7. Succinate <=> Succinyl-CoA. Reaction R00405 (sucD, sucC), as in step 7 of module M00009.
8. Succinyl-CoA <=> 2-Oxoglutarate. Reaction R01197 (PXH66_13705, PXH66_13710), as in the alternative to steps 4-5 of module M00009.
9. 2-Oxoglutarate <=> Isocitrate. Reaction R00267 (PXH66_08620), as in step 3 of module M00009.
10. Isocitrate <=> cis-Aconitate. Reaction R01900 (PXH66_05255), as in step 2 of module M00009.
11. cis-Aconitate <=> Citrate. Reaction R01325 (PXH66_05255), as in step 2 of module M00009.
12. Citrate <=> (3S)-Citryl-CoA. Reaction R01322. No gene is listed for this step.
13. (3S)-Citryl-CoA <=> Oxaloacetate + Acetyl-CoA. Reaction R00354. No gene is listed for this step.
